MetaCyc:L-Ndelta-acetylornithine biosynthesis in Arabidopsis thaliana
Subsystem of Model Exported from COBRA Toolbox (emilpaulitz/PCM), a genome-scale metabolic model of Arabidopsis thaliana. It holds 5 reactions and 3 genes.

reaction | equation | compartment | EC | gene rule | PMID
ATP:L-glutamate 5-phosphotransferase | Adenosine 5-triphosphate + Glutamate + 2 H+, proton -> Adenosine 5-diphosphate + L-gamma-glutamyl | chloroplast | 2.7.2.11 | P5CS1 [At2g39800] or P5CS2 [At3g55610] | -
L-glutamate-5-semialdehyde:NADP+ 5-oxidoreductase (phosphorylating) | Nicotinamide adenine dinucleotide phosphate - reduced + L-gamma-glutamyl -> Nicotinamide adenine dinucleotide phosphate + Orthophosphate + H+, proton + L-glutamic | chloroplast | 1.2.1.41 | P5CS1 [At2g39800] or P5CS2 [At3g55610] | -
(spontaneous) | L-glutamic <-> H2O, water + H+, proton + (S)-1-pyrroline-5-carboxylate | chloroplast | - | - | -
L-arginine amidinohydrolase | H2O, water + L-Arginine <-> L-Ornithine + Urea | chloroplast | 3.5.3.1 | ARGAH2 [At4g08870] | -
L-ornithine:2-oxo-acid aminotransferase | alpha-Ketoglutarate, 2-Oxoglutarate + L-Ornithine + H+, proton <-> Glutamate + L-glutamic | chloroplast | 2.6.1.13 | - | -

Genes: P5CS1, P5CS2, ARGAH2